One subsystem of Genome-scale model of Yarrowia lipolytica W29 (yhong075-sketch/iyali26_gem), a genome-scale metabolic model of Yarrowia lipolytica: 28 reactions.

1. ergosterol transport
   ergosterol [cytoplasm] ⇌ ergosterol [lipid particle]

2. H+ diffusion
   H+_p+1 [cytoplasm] ⇌ H+_p+1 [lipid particle]

3. coenzyme A: cytoplasm to LP
   coenzyme A [cytoplasm] ⇌ coenzyme A [lipid particle]

4. hexadecanoate (n-C16:0) transport, cytoplasm-lipid particle
   palmitate [cytoplasm] ⇌ palmitate [lipid particle]

5. hexadecenoate (n-C16:1) transport, cytoplasm-lipid particle
   palmitoleate [cytoplasm] ⇌ palmitoleate [lipid particle]

6. octadecanoate (n-C18:0) transport, cytoplasm-lipid particle
   stearate [cytoplasm] ⇌ stearate [lipid particle]

7. octadecenoate (n-C18:1) transport, cytoplasm-lipid particle
   oleate [cytoplasm] ⇌ oleate [lipid particle]

8. lauroyl-CoA transport, cytoplasm-lipid particle
   lauroyl-CoA [cytoplasm] ⇌ lauroyl-CoA [lipid particle]

9. myristoyl-CoA transport, cytoplasm-lipid particle
   myristoyl-CoA [cytoplasm] ⇌ myristoyl-CoA [lipid particle]

10. palmitoyl-CoA transport, cytoplasm-lipid particle
   palmitoyl-CoA [cytoplasm] ⇌ palmitoyl-CoA [lipid particle]

11. palmitoleoyl-CoA transport, cytoplasm-lipid particle
   palmitoleoyl-CoA [cytoplasm] ⇌ palmitoleoyl-CoA [lipid particle]

12. stearoyl-CoA transport, cytoplasm-lipid particle, EC 3.6.3.47
   stearoyl-CoA [cytoplasm] ⇌ stearoyl-CoA [lipid particle]

13. oleoyl-CoA transport, cytoplasm-lipid particle
   oleoyl-CoA [cytoplasm] ⇌ oleoyl-CoA [lipid particle]

14. glycerol 3-phosphate transport, cytoplasm-lipid particle
   glycerol 3-phosphate [cytoplasm] ⇌ glycerol 3-phosphate [lipid particle]

15. dihydroxyacetone phosphate transport, cytoplasm-lipid particle
   dihydroxyacetone phosphate [cytoplasm] ⇌ dihydroxyacetone phosphate [lipid particle]

16. NADPH transport, cytoplasm-lipid particle
   NADPH [cytoplasm] ⇌ NADPH [lipid particle]

17. NADP(+) transport, cytoplasm-lipid particle
   NADP(+)_C21H28N7O17P3 [cytoplasm] ⇌ NADP(+)_C21H28N7O17P3 [lipid particle]

18. ATP transport, cytoplasm-lipid particle
   ATP [cytoplasm] ⇌ ATP [lipid particle]

19. AMP transport, cytoplasm-lipid particle
   AMP [cytoplasm] ⇌ AMP [lipid particle]

20. diphosphate transport, cytoplasm-lipid particle
   diphosphate [cytoplasm] ⇌ diphosphate [lipid particle]

21. H2O transport, cytoplasm-lipid particle
   H2O [cytoplasm] ⇌ H2O [lipid particle]

22. glycerol transport, lipid particle-cytoplasm
   glycerol [lipid particle] ⇌ glycerol [cytoplasm]

23. docosanoyl-CoA transport, lipid particle-cytoplasm
   docosanoyl-CoA [lipid particle] ⇌ docosanoyl-CoA [cytoplasm]

24. tetracosanoyl-CoA transport, lipid particle-cytoplasm
   tetracosanoyl-CoA [lipid particle] ⇌ tetracosanoyl-CoA [cytoplasm]

25. hexacosanoyl-CoA transport, lipid particle-cytoplasm
   hexacosanoyl-CoA [lipid particle] ⇌ hexacosanoyl-CoA [cytoplasm]

26. diglyceride transport, cytoplasm-lipid particle
   diglyceride [cytoplasm] ⇌ diglyceride [lipid particle]

27. linoleoyl-CoA transport, cytoplasm-lipid particle
   linoleoyl-CoA [cytoplasm] ⇌ linoleoyl-CoA [lipid particle]

28. octadecenoate (n-C18:1) transport
   linoleate [cytoplasm] ⇌ linoleate [lipid particle]

Subsystem: Transport, lipid particle